NAD Metabolism in an organism or community that the file does not name
Subsystem of Skeletal Muscle ['T1(81358)'] (ACabbia/tissueModels-distance), a genome-scale metabolic model of an organism or community that the file does not name. It holds 9 reactions and 9 genes.
The model file names no subsystems; reactions are grouped by the subsystem or pathway that their identifiers have in BiGG, VMH, KEGG or MetaCyc, so a group may be only a fragment of its pathway.

1. purine-nucleoside phosphorylase (PNP), EC 2.4.2, 2.4.2.1
   phosphate + N-ribosylnicotinamide ⇌ H+ + nicotinamide + alpha-D-ribose 1-phosphate(2-)  (cytoplasm)
   Genes: HGNC:7892

2. NMN synthetase (NMNS), EC 2.4.2.12
   H+ + nicotinamide + 5-O-phosphonato-alpha-D-ribofuranosyl diphosphate(5-) → NMN(-) + diphosphate(3-)  (cytoplasm)
   Genes: HGNC:30092

3. Nicotinamide-D-ribonucleotide amidohydrolase Nicotinate and nicotinamide metabolism EC:3.5.1.42 (r0527)
   H2O + NMN(-) ⇌ ammonium + nicotinate D-ribonucleotide(2-)  (cytoplasm)

4. Nicotinate D-ribonucleotide phosphohydrolase (NT5C), EC 3.1.3.-, 3.1.3.5
   H2O + nicotinate D-ribonucleotide(2-) → D-ribosylnicotinate + phosphate  (cytoplasm)
   Genes: HGNC:17144 or HGNC:17818 or HGNC:17820 or HGNC:8021 or HGNC:8022

5. Nicotinate D-ribonucleotide synthase (ATP) (NICRNS), EC 2.7.1.173
   ATP(4-) + D-ribosylnicotinate → ADP(3-) + H+ + nicotinate D-ribonucleotide(2-)  (cytoplasm)

6. Deamino-NAD+ nucleotidohydrolase Nicotinate and nicotinamide metabolism EC:3.6.1.9 (r0584)
   deamido-NAD(+) + H2O ⇌ AMP(2-) + 2 H+ + nicotinate D-ribonucleotide(2-)  (cytoplasm)

7. Nicotinamide N-methyltransferase (NNMT), EC 2.1.1.1
   S-adenosyl-L-methionine + nicotinamide → 1-methylnicotinamide + S-adenosyl-L-homocysteine  (cytoplasm)
   Genes: HGNC:7861

8. nucleotide phosphatase (NP1), EC 2.4.2.1
   H+ + nicotinic acid + alpha-D-ribose 1-phosphate(2-) → D-ribosylnicotinate + phosphate  (cytoplasm)
   Genes: HGNC:7892

9. NAD(P) transhydrogenase (THD1m), EC 1.6.1.2, 1.6.1.5
   H+ [cytoplasm] + NADH(2-) [mitochondrion] + NADP(3-) [mitochondrion] → H+ [mitochondrion] + NAD(1-) [mitochondrion] + NADPH(4-) [mitochondrion]
   Genes: HGNC:7863